AGORA2 Clostridium sp ATCC 29733: Peptide metabolism
Organism: Clostridium sp ATCC 29733
18 reactions and 2 genes.

- L-alanyl-L-aspartate + H2O <-> L-alanine + L-aspartate in the cytosol. Hydrolysis of L-alanyl-L-aspartate (EC 3.4.11.23), encoded by HMPREF0262_RS07510 or HMPREF0262_RS02330.
- L-alanyl-L-glutamine + H2O <-> L-alanine + L-glutamine in the cytosol. Hydrolysis of L-alanyl-L-glutamine (EC 3.4.11.23), encoded by HMPREF0262_RS07510 or HMPREF0262_RS02330.
- L-alanyl-L-glutamate + H2O <-> L-alanine + L-glutamate in the cytosol. Hydrolysis of L-alanyl-L-glutamate (EC 3.4.11.23), encoded by HMPREF0262_RS07510 or HMPREF0262_RS02330.
- L-alanylglycine + H2O <-> L-alanine + Glycine in the cytosol. Hydrolysis of L-alanylglycine (EC 3.4.11.23), encoded by HMPREF0262_RS07510 or HMPREF0262_RS02330.
- L-alanyl-L-histidine + H2O <-> L-alanine + L-histidine in the cytosol. Hydrolysis of L-alanyl-L-histidine (EC 3.4.11.23), encoded by HMPREF0262_RS07510 or HMPREF0262_RS02330.
- L-alanyl-L-leucine + H2O <-> L-alanine + L-leucine in the cytosol. Hydrolysis of L-alanyl-L-leucine (EC 3.4.11.23), encoded by HMPREF0262_RS07510 or HMPREF0262_RS02330.
- L-alanyl-L-threonine + H2O <-> L-alanine + L-threonine in the cytosol. Hydrolysis of L-alanyl-L-threonine (EC 3.4.11.23), encoded by HMPREF0262_RS07510 or HMPREF0262_RS02330.
- H2O + L-methionyl-L-alanine <-> L-alanine + L-methionine in the cytosol. Hydrolysis of L-methionyl-L-alanine (EC 3.4.11.23), encoded by HMPREF0262_RS07510 or HMPREF0262_RS02330.
- Glycyl-L-methionine + H2O <-> Glycine + L-methionine in the cytosol. Hydrolysis of Glycyl-L-methionine (EC 3.4.11.23), encoded by HMPREF0262_RS07510 or HMPREF0262_RS02330.
- Glycyl-L-asparagine + H2O <-> L-asparagine + Glycine in the cytosol. Hydrolysis of Glycyl-L-asparagine (EC 3.4.11.23), encoded by HMPREF0262_RS07510 or HMPREF0262_RS02330.
- Glycyl-L-aspartate + H2O <-> L-aspartate + Glycine in the cytosol. Hydrolysis of Glycyl-L-aspartate (EC 3.4.11.23), encoded by HMPREF0262_RS07510 or HMPREF0262_RS02330.
- Glycyl-L-glutamine + H2O <-> L-glutamine + Glycine in the cytosol. Hydrolysis of Glycyl-L-glutamine (EC 3.4.11.23), encoded by HMPREF0262_RS07510 or HMPREF0262_RS02330.
- Glycyl-L-glutamate + H2O <-> L-glutamate + Glycine in the cytosol. Hydrolysis of Glycyl-L-glutamate (EC 3.4.11.23), encoded by HMPREF0262_RS07510 or HMPREF0262_RS02330.
- Glycylleucine + H2O <-> Glycine + L-leucine in the cytosol. Hydrolysis of Glycylleucine (EC 3.4.11.2), encoded by HMPREF0262_RS07510 or HMPREF0262_RS02330.
- Glycylphenylalanine + H2O <-> Glycine + L-phenylalanine in the cytosol. Hydrolysis of Glycylphenylalanine (EC 3.4.11.2), encoded by HMPREF0262_RS07510 or HMPREF0262_RS02330.
- Glycylproline + H2O <-> Glycine + L-proline in the cytosol. Hydrolysis of Prolylglycine (EC 3.4.13.18), encoded by HMPREF0262_RS07510 or HMPREF0262_RS02330.
- Glycyl-L-tyrosine + H2O <-> Glycine + L-tyrosine in the cytosol. Hydrolysis of Glycyl-L-tyrosine (EC 3.4.11.23), encoded by HMPREF0262_RS07510 or HMPREF0262_RS02330.
- Gly-Cys + H2O -> L-cysteine + Glycine in the cytosol. Gly-Cys aminopeptidase, encoded by HMPREF0262_RS07510 or HMPREF0262_RS02330.